Cysteine Metabolism in Achromobacter xylosoxidans
Subsystem of Achromobacter xylosoxidans GCA_034424905.1 (cristalzucsd/Achromobacter_xylosoxidans), a genome-scale metabolic model of Achromobacter xylosoxidans. It holds 13 reactions and 32 genes.
The model file names no subsystems; reactions are grouped by the subsystem or pathway that their identifiers have in BiGG, VMH, KEGG or MetaCyc, so a group may be only a fragment of its pathway.

1. Serine O-acetyltransferase, EC 2.3.1.30
   L-Serine + Acetyl-CoA <-> O-Acetyl-L-serine + CoA  (cytoplasm)
   Genes: G_MDZ5627626__46__1

2. Cysteine synthase, EC 2.5.1.47, 2.5.1.65
   Hydrogen sulfide + O-Acetyl-L-serine -> Acetate + H+ + L-Cysteine  (cytoplasm)
   Genes: G_MDZ5625702__46__1

3. Cysteine Desulfhydrase, EC 4.4.1.28, 4.4.1.8, 4.4.1.1
   L-Cysteine + H2O -> Ammonium + Hydrogen sulfide + Pyruvate  (cytoplasm)
   Genes: G_MDZ5627896__46__1 or G_MDZ5626705__46__1 or G_MDZ5629722__46__1 or G_MDZ5627184__46__1

4. Cysteine transaminase, EC 2.6.1.3, 2.6.1.1
   2-Oxoglutarate + L-Cysteine -> L-Glutamate + Mercaptopyruvate  (cytoplasm)
   Genes: G_MDZ5629599__46__1 or G_MDZ5623967__46__1 or G_MDZ5628709__46__1 or G_MDZ5626554__46__1 or G_MDZ5626710__46__1 or G_MDZ5626710__46__1 or G_MDZ5626762__46__1 or G_MDZ5628532__46__1 or G_MDZ5627035__46__1 or G_MDZ5628132__46__1 or G_MDZ5628645__46__1 or G_MDZ5628645__46__1 or G_MDZ5626428__46__1 or G_MDZ5627195__46__1

5. 3-mercaptopyruvate sulfurtransferase, EC 2.8.1.2
   Hydrogen cyanide + Mercaptopyruvate -> Thiocyanate + H+ + Pyruvate  (cytoplasm)
   Genes: G_MDZ5626610__46__1

6. Alanyl aminopeptidase (cys-gly), EC 3.4.11.2, 3.4.13.18, 3.4.11.23, 3.4.11.1, 3.4.13.-
   Cys Gly + H2O -> L-Cysteine + Glycine  (cytoplasm)
   Genes: G_MDZ5625309__46__1 or G_MDZ5625509__46__1 or G_MDZ5627110__46__1 or G_MDZ5627769__46__1

7. D-cysteine desulfhydrase, EC 4.4.1.15
   D-Cysteine + H2O -> Ammonium + Hydrogen sulfide + Pyruvate  (cytoplasm)
   Genes: G_MDZ5629362__46__1

8. Sulfate adenyltransferase, EC 2.7.7.4
   ATP + H2O + Sulfate + GTP -> Phosphate + GDP + Diphosphate + Adenosine 5'-phosphosulfate  (cytoplasm)
   Genes: G_MDZ5625684__46__1 and G_MDZ5625683__46__1

9. Adenylyl-sulfate kinase, EC 2.7.1.25
   ATP + Adenosine 5'-phosphosulfate -> H+ + ADP + 3'-Phosphoadenylyl sulfate  (cytoplasm)

10. Phosphoadenylyl-sulfate reductase (thioredoxin), EC 1.8.4.8
   3'-Phosphoadenylyl sulfate + Reduced thioredoxin -> 2 H+ + Sulfite + Oxidized thioredoxin + Adenosine 3',5'-bisphosphate  (cytoplasm)
   Genes: (G_MDZ5625685__46__1 and G_MDZ5625571__46__1) or G_MDZ5628012__46__1

11. 3',5'-bisphosphate nucleotidase, EC 3.1.3.7, 3.1.3.97
   Adenosine 3',5'-bisphosphate + H2O -> Phosphate + AMP  (cytoplasm)

12. Sulfite reductase (NADPH2), EC 1.8.1.2
   5 H+ + Sulfite + 3 NADPH -> Hydrogen sulfide + 3 NADP+ + 3 H2O  (cytoplasm)
   Genes: G_MDZ5628321__46__1

13. Phosphoadenylyl-sulfate reductase (glutaredoxin), EC 1.8.4.8
   Glutaredoxin (reduced) + 3'-Phosphoadenylyl sulfate -> 2 H+ + Sulfite + Adenosine 3',5'-bisphosphate + Glutaredoxin (oxidized)  (cytoplasm)
   Genes: (G_MDZ5625685__46__1 and G_MDZ5626457__46__1) or (G_MDZ5628310__46__1 and G_MDZ5625685__46__1)